A KEGG organism pathway
Organism: Salmonella enterica subsp. enterica serovar Typhimurium 798 (Prokaryotes > Bacteria > Enterobacteria > Salmonella)
The steps and any description are KEGG's general ones. This genome's genes are matched to them by orthology.

## Reactions
Cyclohexane-1-carboxylate => trans-4-Hydroxycyclohexanecarboxylate. Cyclohexane-1-carboxylate + 2 Reduced ferredoxin + Oxygen + 2 H+ <=> trans-4-Hydroxycyclohexanecarboxylate + 2 Oxidized ferredoxin + H2O (R13327, EC 1.14.15.40). Catalysed by ferredoxin, 2Fe-2S: fdx (UMN798_2741).
3-Oxoadipyl-CoA => Succinyl-CoA + Acetyl-CoA. Succinyl-CoA + Acetyl-CoA <=> CoA + 3-Oxoadipyl-CoA (R00829, EC 2.3.1.16). Catalysed by acetyl-CoA acyltransferase: UMN798_2577, fadA (UMN798_4320).
3-Hydroxypimeloyl-CoA => 3-Oxopimeloyl-CoA. 3-Hydroxypimeloyl-CoA + NAD+ <=> 3-Oxopimeloyl-CoA + NADH + H+ (R05305, EC 1.1.1.35). Catalysed by 3-hydroxyacyl-CoA dehydrogenase / enoyl-CoA hydratase / 3-hydroxybutyryl-CoA epimerase: UMN798_2576; 3-hydroxyacyl-CoA dehydrogenase / enoyl-CoA hydratase / 3-hydroxybutyryl-CoA epimerase / enoyl-CoA isomerase: fadB (UMN798_4321).
3-Oxopimeloyl-CoA => Glutaryl-CoA. 3-Oxopimeloyl-CoA + CoA <=> Glutaryl-CoA + Acetyl-CoA (R05586, EC 2.3.1.16). Catalysed by acetyl-CoA acyltransferase: UMN798_2577, fadA.
Crotonoyl-CoA => (S)-3-Hydroxybutanoyl-CoA. (S)-3-Hydroxybutanoyl-CoA <=> Crotonoyl-CoA + H2O (R03026, EC 4.2.1.17). Catalysed by 3-hydroxyacyl-CoA dehydrogenase / enoyl-CoA hydratase / 3-hydroxybutyryl-CoA epimerase: UMN798_2576; 3-hydroxyacyl-CoA dehydrogenase / enoyl-CoA hydratase / 3-hydroxybutyryl-CoA epimerase / enoyl-CoA isomerase: fadB.
Acetoacetyl-CoA => Acetyl-CoA. 2 Acetyl-CoA <=> CoA + Acetoacetyl-CoA (R00238, EC 2.3.1.16, 2.3.1.9). Catalysed by acetyl-CoA C-acetyltransferase: UMN798_3282; acetyl-CoA acyltransferase: UMN798_2577, fadA.
Glutaconyl-1-CoA => Crotonoyl-CoA. Glutaconyl-1-CoA <=> Crotonoyl-CoA + CO2 (R03028, EC 1.3.8.6, 7.2.4.5). Catalysed by carboxybiotin decarboxylase: oadB2 (UMN798_0061), oadB2 (UMN798_0833), oadB2 (UMN798_3643).
3-Hydroxybenzoate => 2,5-Dihydroxybenzoate. 3-Hydroxybenzoate + Oxygen + NADH + H+ <=> 2,5-Dihydroxybenzoate + NAD+ + H2O (R02589, EC 1.14.13.24). Catalysed by 3-hydroxybenzoate 6-monooxygenase: UMN798_2349.

## Compounds on the reference map, across all species
Pyruvate; Acetyl-CoA; Oxaloacetate; Acetaldehyde; Catechol; Succinyl-CoA; Phenol; 4-Hydroxybenzoate; Benzoate; 2,3-Dihydroxybenzoate; 3,4-Dihydroxybenzoate; Acetoacetyl-CoA; Benzoyl-CoA; Glutaryl-CoA; Hydroquinone; 3-Hydroxybenzoate; 2-Hydroxy-2,4-pentadienoate; 2,5-Dihydroxybenzoate; 2-Hydroxymuconate semialdehyde; 3-Oxoadipate; Crotonoyl-CoA; Pimeloyl-CoA; (S)-3-Hydroxybutanoyl-CoA; 3-Carboxy-cis,cis-muconate; 2-Carboxy-2,5-dihydro-5-oxofuran-2-acetate; Benzene; Resorcinol; 2-Maleylacetate; 3-Oxoadipyl-CoA; Glutaconyl-1-CoA; cis,cis-Muconate; 2-Hydroxymuconate; 4-Methoxybenzoate; Benzene-1,2,4-triol; 4-Hydroxybenzoyl-CoA; gamma-Oxalocrotonate; 2-Oxo-2,3-dihydrofuran-5-acetate; 4-Hydroxy-2-oxopentanoate; 2-Pyrone-4,6-dicarboxylate; 3-Hydroxy-cis,cis-muconate; cis-1,2-Dihydrobenzene-1,2-diol; 4-Carboxy-4-hydroxy-2-oxoadipate; (1E,3E)-4-Hydroxybuta-1,3-diene-1,2,4-tricarboxylate; (1E)-4-Oxobut-1-ene-1,2,4-tricarboxylate; 3-Carboxy-2-hydroxymuconate semialdehyde; 4-Carboxy-2-hydroxymuconate semialdehyde; 3-Carboxy-2,5-dihydro-5-oxofuran-2-acetate; 2-Hydroxy-2-hydropyrone-4,6-dicarboxylate; Parapyruvate; 4-Methylene-2-oxoglutarate; (1R,6S)-1,6-Dihydroxycyclohexa-2,4-diene-1-carboxylate; Cyclohexa-1,5-diene-1-carbonyl-CoA; 2-Aminobenzenesulfonate; 3-Sulfocatechol; 3-Hydroxypimeloyl-CoA; 3-Oxopimeloyl-CoA; 6-Carboxyhex-2-enoyl-CoA; 6-Hydroxycyclohex-1-ene-1-carbonyl-CoA; Cyclohexa-2,5-diene-1-carbonyl-CoA; Cyclohexa-1,4-diene-1-carbonyl-CoA; Cyclohex-1-ene-1-carbonyl-CoA; 2-Hydroxycyclohexane-1-carbonyl-CoA; 2-Oxocyclohexane-1-carbonyl-CoA; 6-Oxocyclohex-1-ene-1-carbonyl-CoA; Cyclohexane-1-carboxylate; Cyclohexane-1-carbonyl-CoA; 5-Carboxy-2-pentenoyl-CoA; (S)-5-Oxo-2,5-dihydrofuran-2-acetate; 3,4-Didehydroadipyl-CoA; 3,4-Didehydroadipyl-CoA semialdehyde; 2,3-Epoxy-2,3-dihydrobenzoyl-CoA; 2,6-Dihydroxybenzoate

Name of this pathway: Benzoate degradation - Salmonella enterica subsp. enterica serovar Typhimurium 798
KEGG pathway sef00362
Class: Metabolism > Xenobiotics biodegradation and metabolism

## Related pathways
Glycolysis / Gluconeogenesis; Citrate cycle (TCA cycle); Tyrosine metabolism; Phenylalanine metabolism; Chlorocyclohexane and chlorobenzene degradation; Aminobenzoate degradation; Folate biosynthesis
